Pyruvate metabolism in Enterococcus faecium EnGen0319
Subsystem of AGORA2 Enterococcus faecium EnGen0319, a genome-scale metabolic model of Enterococcus faecium EnGen0319, version 2.01. It holds 24 reactions and 45 genes.

1. L-Citramalyl-CoA hydro-lyase (3SCITMCOAHL)
   (3S)-citramalyl-CoA(5-) <=> H2O + itaconyl-CoA(5-)  (cytosol)
   Genes: WP_002331205.1

2. acetate kinase (ACKr), EC 2.7.2.1
   Acetate + ATP <=> Acetyl phosphate + ADP  (cytosol)
   Genes: E6A31_RS11830 or UKK_RS10555

3. phosphotransacetylase (PTAr), EC 2.3.1.8
   Acetyl-CoA + phosphate <=> Acetyl phosphate + CoA  (cytosol)
   Genes: pta or UKK_RS07185

4. (R)-Acetoin racemase (ACTNR)
   (R)-Acetoin <=> (S)-Acetoin  (cytosol)
   Genes: UKK_RS09130 or WP_002287380.1 or WP_002300841.1 or UKK_RS13615

5. alcohol dehydrogenase (glycerol) (ALCD19), EC 1.1.1.1
   D-Glyceraldehyde + H+ + NADH <=> Glycerol + NAD+  (cytosol)
   Genes: UKK_RS05045 or E6A31_RS02965 or E6A31_RS13330 or E6A31_RS07065 or WP_002287572.1 or E6A31_RS00955 or UKK_RS11375 or WP_002303106.1

6. Dihydroxyacetone phosphotransferase (DHAPT), EC 2.7.1.121
   glycerone + Phosphoenolpyruvate => Dihydroxyacetone phosphate + Pyruvate  (cytosol)
   Genes: UKK_RS05915 or UKK_RS05915 or UKK_RS05925 or UKK_RS05920

7. Methylglyoxal Synthase (MGSA), EC 4.2.3.3
   Dihydroxyacetone phosphate => methylglyoxal + phosphate  (cytosol)
   Genes: UKK_RS11505 or mgsA

8. Lactoylglutathione Lyase (LGTHL), EC 4.4.1.5
   Reduced glutathione + methylglyoxal => (R)-S-lactoylglutathionate(1-)  (cytosol)
   Genes: E6A31_RS07350 or gloA or UKK_RS14155

9. Hydroxyacylglutathione Hydrolase (GLYOX), EC 3.1.2.6
   H2O + (R)-S-lactoylglutathionate(1-) => Reduced glutathione + H+ + D-lactate  (cytosol)
   Genes: UKK_RS17600

10. D-Lactate dehydrogenase irreversible (D_LACD), EC 1.1.2.4, 1.1.2.5
   2 Ferricytochrome c + D-lactate => 2 Ferrocytochrome C + 2 H+ + Pyruvate  (cytosol)
   Genes: UKK_RS09750 or UKK_RS17955

11. 2-aceto-2-hydroxybutanoate synthase (ACHBS), EC 2.2.1.6
   2-Oxobutanoate + H+ + Pyruvate => (S)-2-Aceto-2-hydroxybutanoate + CO2  (cytosol)
   Genes: WP_002289620.1

12. D-Lactate Dehydrogenase (LDH_D), EC 1.1.1.28
   D-lactate + NAD+ <=> H+ + NADH + Pyruvate  (cytosol)
   Genes: (UKK_RS09750 or UKK_RS17955) or (UKK_RS09750 or UKK_RS17955)

13. pyruvate formate lyase (PFL), EC 2.3.1.54
   CoA + Pyruvate => Acetyl-CoA + Formate  (cytosol)
   Genes: UKK_RS18125 or (UKK_RS18120 or UKK_RS09545)

14. acetaldehyde dehydrogenase (acetylating) (ACALD), EC 1.2.1.10
   Acetaldehyde + CoA + NAD+ <=> Acetyl-CoA + H+ + NADH  (cytosol)
   Genes: UKK_RS05045

15. Acetyl-CoA:carbon-dioxide ligase (ADP-forming) (ACCOACL), EC 6.4.1.2
   Acetyl-CoA + Carboxybiotin-carboxyl-carrier protein => Holocarboxylase (biotin covalent bound to Lys residue of apoC) + Malonyl-CoA  (cytosol)
   Genes: UKK_RS08550 and UKK_RS08545

16. Pyruvate-flavodoxin oxidoreductase (EC 1.2.7.-) (POR4), EC 1.2.7.1
   Acetyl-CoA + CO2 + Reduced ferredoxin <=> CoA + Oxidized ferredoxin + H+ + Pyruvate  (cytosol)
   Genes: UKK_RS15810

17. pyruvate oxidase (PYROX), EC 1.2.3.3
   H+ + O2 + phosphate + Pyruvate => Acetyl phosphate + CO2 + Hydrogen peroxide  (cytosol)
   Genes: UKK_RS04125 or spxB

18. D-lactate dehydrogenase (LDH_D2), EC 1.1.2.4
   D-lactate + Ubiquinone-8 => Pyruvate + Ubiquinol-8  (cytosol)
   Genes: UKK_RS17955 or UKK_RS09750

19. S lactate acetaldehyde lyase formate forming (LACL)
   L-lactate => Acetaldehyde + Formate  (cytosol)
   Genes: UKK_RS04235

20. L-Lactate dehydrogenase, irreversible (L_LACD)
   2 Ferricytochrome c + L-lactate => 2 Ferrocytochrome C + 2 H+ + Pyruvate  (cytosol)
   Genes: E6A31_RS06465 or E6A31_RS12500 or UKK_RS13665 or UKK_RS17010

21. L-Lactate dehydrogenase (ubiquinone) (L_LACD2), EC 1.1.2.3
   L-lactate + Ubiquinone-8 => Pyruvate + Ubiquinol-8  (cytosol)
   Genes: E6A31_RS12500 or UKK_RS13665 or UKK_RS17010 or E6A31_RS06465

22. L-Lactate dehydrogenase (menaquinone) (L_LACD3), EC 1.1.2.3
   L-lactate + Menaquinone 8 => Menaquinol 8 + Pyruvate  (cytosol)
   Genes: E6A31_RS06465 or E6A31_RS12500 or UKK_RS17010 or UKK_RS13665

23. Malic Enzyme (NADP) (ME2), EC 1.1.1.40
   L-malate + NADP+ => CO2 + NADPH + Pyruvate  (cytosol)
   Genes: UKK_RS09665

24. Pyrophosphate:acetate phosphotransferase (PPIACPT)
   Acetate + Diphosphate => Acetyl phosphate + phosphate  (cytosol)
   Genes: arcC or UKK_RS15520